One subsystem of Path2Models BMID000000141469, a genome-scale metabolic model of Streptococcus mutans serotype c (strain ATCC 700610 / UA159): 2 reactions and 1 gene.
The model assigns no subsystems; reactions are grouped by the KEGG pathway of their KEGG reaction, so a group may be only a fragment of its pathway. Arrows are two-way because the pipeline did not curate directions.

1. L-tyrosine:2-oxoglutarate aminotransferase, EC 2.6.1.1, 2.6.1.5, 2.6.1.57, 2.6.1.9
   2-oxoglutarate + L-tyrosine zwitterion ⇌ 3-(4-hydroxyphenyl)pyruvate + L-glutamate  (intracellular)
   Genes: SMU_1273

2. L-Tyrosine:oxygen oxidoreductase (deaminating), EC 1.4.3.2
   H(+) + H2O + dioxygen + L-tyrosine zwitterion ⇌ H(+) + NH4(+) + 3-(4-hydroxyphenyl)pyruvate + hydrogen peroxide  (intracellular)
   Genes: SMU_1273

Subsystem: Isoquinoline alkaloid biosynthesis